SGB_010 (petemeng/metagenomics-best-practices): methanogenesis from H2 and CO2
Organism: an organism or community that the file does not name
11 reactions and 11 genes.

1. 5,10-Methenyltetrahydromethanopterin 10-hydrolase (decyclizing), EC 3.5.4.27
   H2O + 5,10-Methenyltetrahydromethanopterin <=> H+ + 5-Formyl-H4MPT  (cytosol)
   Genes: SGB_010__k141_57727_15
   KEGG R03464; MetaNetX MNXR108189

2. Formylmethanofuran:5,6,7,8-tetrahydromethanopterin 5-formyltransferase, EC 2.3.1.101
   H+ + H4MPT + Formylmethanofuran <=> Methanofuran + 5-Formyl-H4MPT  (cytosol)
   Genes: SGB_010__k141_7626_6
   KEGG R03390; MetaNetX MNXR108138

3. Formylmethanofuran:(acceptor) oxidoreductase, EC 1.2.7.12
   H2O + Formylmethanofuran + 2 Oxidizedferredoxin <=> H+ + CO2 + Methanofuran + 2 Reducedferredoxin  (cytosol)
   Genes: SGB_010__k141_19177_51

4. rxn07849, EC 1.2.7.12
   H2O + Formylmethanofuran <=> Formate + Methanofuran  (cytosol)
   Genes: SGB_010__k141_19177_51
   KEGG R08060; MetaNetX MNXR111641

5. hydrogen:N5,N10-methenyltetraydromethanopterin oxidoreductase, EC 1.12.98.2
   5,10-Methenyltetrahydromethanopterin + H2 => H+ + 5,10-Methylenetetrahydromethanopterin  (cytosol)
   Genes: SGB_010__k141_42662_35
   KEGG R04455; MetaNetX MNXR108898

6. 5,10-Methylenetetrahydromethanopterin:coenzyme-F420 oxidoreductase, EC 1.5.98.2
   5,10-Methylenetetrahydromethanopterin + Reduced coenzyme F420 <=> 5-Methyl-H4MPT + Coenzyme F420  (cytosol)
   Genes: SGB_010__k141_19177_183
   KEGG R04464; MetaNetX MNXR108905

7. 5-Methyl-5,6,7,8-tetrahydromethanopterin:2-mercaptoethanesulfonate 2-methyltransferas, EC 7.2.1.4
   CoM + 5-Methyl-H4MPT => H4MPT + Methyl CoM  (cytosol)
   Genes: SGB_010__k141_3973_28 and SGB_010__k141_3973_29 and SGB_010__k141_3973_30 and SGB_010__k141_3973_31 and SGB_010__k141_3973_32 and SGB_010__k141_3973_35
   KEGG R04347; MetaNetX MNXR108830

8. sodium-pumping CH3-THSPT:HS-CoM methyltransferase, EC 7.2.1.4
   CoM [cytosol] + 5-Methyl-H4MPT [cytosol] + 2 Na+ [cytosol] => H4MPT [cytosol] + Methyl CoM [cytosol] + 2 Na+ [extracellular space]
   Genes: SGB_010__k141_3973_28 and SGB_010__k141_3973_29 and SGB_010__k141_3973_30 and SGB_010__k141_3973_31 and SGB_010__k141_3973_32 and SGB_010__k141_3973_35

9. Formylmethanofuran:(NAD) oxidoreductase, EC 1.2.7.12
   H2O + NAD + Formylmethanofuran => CO2 + NADH + Methanofuran  (cytosol)
   Genes: SGB_010__k141_19177_51

10. formylmethanofuran dehydrogenase (b), EC 1.2.7.12
   H2O + 2 Oxidizedferredoxin + formylmethanofuran b => H+ + CO2 + 2 Reducedferredoxin + methanofuran b  (cytosol)
   Genes: SGB_010__k141_19177_51

11. formylmethanofuran:H4SPT N-formyltransferase (b), EC 2.3.1.101
   methanofuran b + formyltetrahydrosarcinapterin => H+ + formylmethanofuran b + tetrahydrosarcinapterin  (cytosol)
   Genes: SGB_010__k141_7626_6

Genes: SGB_010__k141_7626_6, SGB_010__k141_57727_15, SGB_010__k141_3973_28, SGB_010__k141_3973_29, SGB_010__k141_3973_30, SGB_010__k141_3973_31, SGB_010__k141_3973_32, SGB_010__k141_3973_35, SGB_010__k141_19177_183, SGB_010__k141_19177_51, SGB_010__k141_42662_35